Aminoacyl-tRNA biosynthesis - Corynebacterium glutamicum ATCC 13032 (Kyowa Hakko)
KEGG pathway cgl00970
Organism: Corynebacterium glutamicum ATCC 13032 (Kyowa Hakko) (Prokaryotes > Bacteria > Actinomycetota > Corynebacterium)
Projected from a reference pathway through KEGG orthologs, so not all of it need apply to this organism.
Class: Genetic Information Processing > Translation

[Reactions]
* L-Tyrosine => L-Tyrosyl-tRNA(Tyr). ATP + L-Tyrosine + tRNA(Tyr) <=> AMP + Diphosphate + L-Tyrosyl-tRNA(Tyr) (R02918, EC 6.1.1.1). Catalysed by tyrosyl-tRNA synthetase: Cgl1406.
* L-Alanine => L-Alanyl-tRNA. ATP + L-Alanine + tRNA(Ala) <=> AMP + Diphosphate + L-Alanyl-tRNA (R03038, EC 6.1.1.7). Catalysed by alanyl-tRNA synthetase: Cgl1632.
* L-Arginine => L-Arginyl-tRNA(Arg). ATP + L-Arginine + tRNA(Arg) <=> AMP + Diphosphate + L-Arginyl-tRNA(Arg) (R03646, EC 6.1.1.19). Catalysed by arginyl-tRNA synthetase: Cgl1179.
* L-Asparaginyl-tRNA(Asn) => L-Aspartyl-tRNA(Asn). L-Asparaginyl-tRNA(Asn) + L-Glutamate + Orthophosphate + ADP <=> L-Aspartyl-tRNA(Asn) + L-Glutamine + ATP + H2O (R04212, EC 6.3.5.6). Catalysed by aspartyl-tRNA(Asn)/glutamyl-tRNA(Gln) amidotransferase subunit A: Cgl1247; aspartyl-tRNA(Asn)/glutamyl-tRNA(Gln) amidotransferase subunit B: Cgl1259; aspartyl-tRNA(Asn)/glutamyl-tRNA(Gln) amidotransferase subunit C: Cgl1246.
* L-Cysteine => L-Cysteinyl-tRNA(Cys). ATP + L-Cysteine + tRNA(Cys) <=> AMP + Diphosphate + L-Cysteinyl-tRNA(Cys) (R03650, EC 6.1.1.16). Catalysed by cysteinyl-tRNA synthetase: Cgl2641.
* Glutaminyl-tRNA => L-Glutamyl-tRNA(Gln). Glutaminyl-tRNA + L-Glutamate + Orthophosphate + ADP <=> L-Glutamyl-tRNA(Gln) + L-Glutamine + ATP + H2O (R03905, EC 6.3.5.7). Catalysed by aspartyl-tRNA(Asn)/glutamyl-tRNA(Gln) amidotransferase subunit A: Cgl1247; aspartyl-tRNA(Asn)/glutamyl-tRNA(Gln) amidotransferase subunit B: Cgl1259; aspartyl-tRNA(Asn)/glutamyl-tRNA(Gln) amidotransferase subunit C: Cgl1246.
* Glycine => Glycyl-tRNA(Gly). ATP + Glycine + tRNA(Gly) <=> AMP + Diphosphate + Glycyl-tRNA(Gly) (R03654, EC 6.1.1.14). Catalysed by glycyl-tRNA synthetase: Cgl2278.
* L-Histidine => L-Histidyl-tRNA(His). ATP + L-Histidine + tRNA(His) <=> AMP + Diphosphate + L-Histidyl-tRNA(His) (R03655, EC 6.1.1.21). Catalysed by histidyl-tRNA synthetase: Cgl1647.
* L-Isoleucine => L-Isoleucyl-tRNA(Ile). ATP + L-Isoleucine + tRNA(Ile) <=> AMP + Diphosphate + L-Isoleucyl-tRNA(Ile) (R03656, EC 6.1.1.5). Catalysed by isoleucyl-tRNA synthetase: Cgl2148.
* L-Leucine => L-Leucyl-tRNA. ATP + L-Leucine + tRNA(Leu) <=> AMP + Diphosphate + L-Leucyl-tRNA (R03657, EC 6.1.1.4). Catalysed by leucyl-tRNA synthetase: Cgl3018.
* L-Lysine => L-Lysyl-tRNA. ATP + L-Lysine + tRNA(Lys) <=> AMP + Diphosphate + L-Lysyl-tRNA (R03658, EC 6.1.1.6). Catalysed by lysyl-tRNA synthetase, class II: Cgl2687.
* L-Methionine => L-Methionyl-tRNA. ATP + L-Methionine + tRNA(Met) <=> AMP + Diphosphate + L-Methionyl-tRNA (R03659, EC 6.1.1.10). Catalysed by methionyl-tRNA synthetase: Cgl0893.
* L-Methionyl-tRNA + 10-Formyltetrahydrofolate <=> Tetrahydrofolate + N-Formylmethionyl-tRNA (R03940, EC 2.1.2.9). Catalysed by methionyl-tRNA formyltransferase: Cgl1600.
* L-Phenylalanine => L-Phenylalanyl-tRNA(Phe). ATP + L-Phenylalanine + tRNA(Phe) <=> AMP + Diphosphate + L-Phenylalanyl-tRNA(Phe) (R03660, EC 6.1.1.20). Catalysed by phenylalanyl-tRNA synthetase alpha chain: Cgl1389; phenylalanyl-tRNA synthetase beta chain: Cgl1390.
* L-Proline => L-Prolyl-tRNA(Pro). ATP + L-Proline + tRNA(Pro) <=> AMP + Diphosphate + L-Prolyl-tRNA(Pro) (R03661, EC 6.1.1.15). Catalysed by prolyl-tRNA synthetase: Cgl1994.
* L-Serine => L-Seryl-tRNA(Ser). ATP + L-Serine + tRNA(Ser) <=> AMP + Diphosphate + L-Seryl-tRNA(Ser) (R03662, EC 6.1.1.11). Catalysed by seryl-tRNA synthetase: Cgl2893.
* L-Threonine => L-Threonyl-tRNA(Thr). ATP + L-Threonine + tRNA(Thr) <=> AMP + Diphosphate + L-Threonyl-tRNA(Thr) (R03663, EC 6.1.1.3). Catalysed by threonyl-tRNA synthetase: Cgl1671.
* L-Tryptophan => L-Tryptophanyl-tRNA(Trp). ATP + L-Tryptophan + tRNA(Trp) <=> AMP + Diphosphate + L-Tryptophanyl-tRNA(Trp) (R03664, EC 6.1.1.2). Catalysed by tryptophanyl-tRNA synthetase: Cgl0677.
* L-Valine => L-Valyl-tRNA(Val). ATP + L-Valine + tRNA(Val) <=> AMP + Diphosphate + L-Valyl-tRNA(Val) (R03665, EC 6.1.1.9). Catalysed by valyl-tRNA synthetase: Cgl2376.
* L-Aspartate => L-Aspartyl-tRNA(Asp). tRNA(Asp) + L-Aspartate + ATP <=> L-Aspartyl-tRNA(Asp) + Diphosphate + AMP (R05577, EC 6.1.1.12). Catalysed by aspartyl-tRNA synthetase: Cgl1635.
* L-Glutamate => L-Glutamyl-tRNA(Glu). tRNA(Glu) + L-Glutamate + ATP <=> L-Glutamyl-tRNA(Glu) + Diphosphate + AMP (R05578, EC 6.1.1.17). Catalysed by glutamyl-tRNA synthetase: Cgl0236, Cgl1293.
* L-Serine => L-Seryl-tRNA(Sec). ATP + L-Serine + tRNA(Sec) <=> AMP + Diphosphate + L-Seryl-tRNA(Sec) (R08218, EC 6.1.1.11). Catalysed by seryl-tRNA synthetase: Cgl2893.

[Other genes on the map]
* tRNA-Asn-2: tRNA-Asn [K14220]
* tRNA-Cys: tRNA Cys [K14222]
* tRNA-His: tRNA His [K14226]
* tRNA-Phe: tRNA Phe [K14231]
* tRNA-Trp: tRNA Trp [K14235]
* tRNA-Tyr: tRNA Tyr [K14236]

[Compounds on the reference map, across all species]
L-Glutamate; Glycine; L-Alanine; L-Lysine; L-Aspartate; L-Arginine; L-Glutamine; L-Serine; L-Methionine; L-Tryptophan; L-Phenylalanine; L-Tyrosine; L-Cysteine; Tetrahydrofolate; L-Leucine; L-Histidine; L-Proline; L-Asparagine; L-Valine; L-Threonine; 10-Formyltetrahydrofolate; L-Isoleucine; L-Alanyl-tRNA; O-Phospho-L-serine; L-Lysyl-tRNA; L-Leucyl-tRNA; L-Arginyl-tRNA(Arg); Glutaminyl-tRNA; Glycyl-tRNA(Gly); L-Methionyl-tRNA; L-Seryl-tRNA(Ser); L-Valyl-tRNA(Val); L-Prolyl-tRNA(Pro); L-Tyrosyl-tRNA(Tyr); L-Aspartyl-tRNA(Asp); L-Glutamyl-tRNA(Glu); L-Histidyl-tRNA(His); L-Threonyl-tRNA(Thr); L-Cysteinyl-tRNA(Cys); L-Isoleucyl-tRNA(Ile); N-Formylmethionyl-tRNA; L-Asparaginyl-tRNA(Asn); L-Phenylalanyl-tRNA(Phe); L-Tryptophanyl-tRNA(Trp); L-Glutamyl-tRNA(Gln); L-Aspartyl-tRNA(Asn); L-Seryl-tRNA(Sec); L-Selenocysteinyl-tRNA(Sec); L-Pyrrolysine; O-Phosphoseryl-tRNA(Sec); O-Phosphoseryl-tRNA(Cys); L-Pyrrolysyl-tRNA(Pyl)
